Path2Models BMID000000142646: C5-Branched dibasic acid metabolism
Organism: Rivularia sp. PCC 7116
5 reactions and 11 genes.
The model assigns no subsystems; reactions are grouped by the KEGG pathway of their KEGG reaction, so a group may be only a fragment of its pathway. Arrows are two-way because the pipeline did not curate directions.

- H2O + citraconate(2-) <=> D-erythro-3-methylmalate(2-) in the intracellular. R03898 (EC 4.2.1.35), encoded by Riv7116_1659 or Riv7116_4436 or Riv7116_4437.
- NADH(2-) + CO(2) + 2-oxobutanoate <=> D-erythro-3-methylmalate(2-) + NAD(+) in the intracellular. (2R,3S)-3-methylmalate:NAD+ oxidoreductase (EC 1.1.1.85, 1.1.1.n5), encoded by Riv7116_0430.
- H2O + citraconate(2-) <=> D-citramalate(2-) in the intracellular. (R)-2-Methylmalate hydro-lyase (EC 4.2.1.35), encoded by Riv7116_1659 or Riv7116_4436 or Riv7116_4437.
- H(+) + 2 pyruvate <=> CO(2) + 2-acetyllactate in the intracellular. pyruvate:pyruvate acetaldehydetransferase (decarboxylating) (EC 2.2.1.6, 4.1.3.18), encoded by Riv7116_0261 or Riv7116_3076 or Riv7116_4053 or Riv7116_4743 or Riv7116_4803.
- CoA + itaconate(2-) + ATP <=> itaconyl-CoA(5-) + ADP + phosphate in the intracellular. Itaconate:CoA ligase (ADP-forming) (EC 6.2.1.5), encoded by Riv7116_0436 or Riv7116_0437.

Genes: Riv7116_1659, Riv7116_4436, Riv7116_4437, Riv7116_0430, Riv7116_0261, Riv7116_3076, Riv7116_4053, Riv7116_4743, Riv7116_4803, Riv7116_0436, Riv7116_0437